1944646.3 (emmamglass/ProbioticsAndWomensHealth): Glucosinolate biosynthesis
Organism: Phoenicibacter congonensis
6 reactions and 1 gene.
The model file names no subsystems; reactions are grouped by the subsystem or pathway that their identifiers have in BiGG, VMH, KEGG or MetaCyc, so a group may be only a fragment of its pathway.
Gene identifiers with a prefix, such as fpra:CG447_12450, appear to be sequence matches in KEGG and can belong to other species.

1. 2-(2'-methylthio)ethylmalate hydroxymutase, EC 5.4.4.-
   2-(2'-Methylthio)ethylmalate <=> 3-(2'-Methylthio)ethylmalate  (cytosol)
   Genes: fpra:CG447_12450

2. 2-(3'-methylthio)heptylmalate hydroxymutase, EC 5.4.4.-
   2-(7'-Methylthio)heptylmalate <=> 3-(7'-Methylthio)heptylmalate  (cytosol)
   Genes: fpra:CG447_12450

3. 2-(3'-methylthio)butylmalate hydroxymutase, EC 5.4.4.-
   2-(4'-Methylthio)butylmalate <=> 3-(4'-Methylthio)butylmalate  (cytosol)
   Genes: fpra:CG447_12450

4. 2-(3'-methylthio)pentylmalate hydroxymutase, EC 5.4.4.-
   2-(5'-Methylthio)pentylmalate <=> 3-(5'-Methylthio)pentylmalate  (cytosol)
   Genes: fpra:CG447_12450

5. 2-(3'-methylthio)hexylmalate hydroxymutase, EC 5.4.4.-
   2-(6'-Methylthio)hexylmalate <=> 3-(6'-Methylthio)hexylmalate  (cytosol)
   Genes: fpra:CG447_12450

6. 2-(3'-methylthio)propylmalate hydroxymutase, EC 5.4.4.-
   2-(3'-Methylthio)propylmalate <=> 3-(3'-Methylthio)propylmalate  (cytosol)
   Genes: fpra:CG447_12450